Cardiolipin Biosynthesis CL(11:0/a-15:0/i-21:0/23:0) (SMP0260782)

Organism: Mus musculus
Category: Metabolite Pathway / Metabolic

Summary:
Cardiolipin (CL) is an important component of the inner mitochondrial membrane where it constitutes about 20% of the total lipid composition. It is essential for the optimal function of numerous enzymes that are involved in mitochondrial energy metabolism (Wikipedia). Cardiolipin biosynthesis occurs mainly in the mitochondria, but there also exists an alternative synthesis route for CDP-diacylglycerol that takes place in the endoplasmic reticulum. This second route may supplement this pathway. All membrane-localized enzymes are coloured dark green in the image. First, dihydroxyacetone phosphate (or glycerone phosphate) from glycolysis is used by the cytosolic enzyme glycerol-3-phosphate dehydrogenase [NAD(+)] to synthesize sn-glycerol 3-phosphate. Second, the mitochondrial outer membrane enzyme glycerol-3-phosphate acyltransferase esterifies an acyl-group to the sn-1 position of sn-glycerol 3-phosphate to form 1-acyl-sn-glycerol 3-phosphate (lysophosphatidic acid or LPA). Third, the enzyme 1-acyl-sn-glycerol-3-phosphate acyltransferase converts LPA into phosphatidic acid (PA or 1,2-diacyl-sn-glycerol 3-phosphate) by esterifying an acyl-group to the sn-2 position of the glycerol backbone. PA is then transferred to the inner mitochondrial membrane to continue cardiolipin synthesis. Fourth, magnesium-dependent phosphatidate cytidylyltransferase catalyzes the conversion of PA into CDP-diacylglycerol. Fifth, CDP-diacylglycerol--glycerol-3-phosphate 3-phosphatidyltransferase synthesizes phosphatidylglycerophosphate (PGP). Sixth, phosphatidylglycerophosphatase and protein-tyrosine phosphatase dephosphorylates PGP to form phosphatidylglycerol (PG). Last, cardiolipin synthase catalyzes the synthesis of cardiolipin by transferring a phosphatidyl group from a second CDP-diacylglycerol to PG. It requires a divalent metal cation cofactor.

References:
PMID 3027100, PMID 3755721, PMID 3015943, PMID 1721057, PMID 16682971, PMID 16141072